1249650.3 (emmamglass/PATHGENN): Amino sugar and nucleotide sugar metabolism
Organism: Ehrlichia chaffeensis str. West Paces
4 reactions and 2 genes.
The model file names no subsystems; reactions are grouped by the subsystem or pathway that their identifiers have in BiGG, VMH, KEGG or MetaCyc, so a group may be only a fragment of its pathway.
Identifiers like cle:Clole_1100 are KEGG genes, often of other species, which seem to stand in for this genome's matching genes.

1. Glucosamine-1-Phosphate N-Acetyltransferase (rxn30020_c), EC 2.3.1.157
   D-Glucosamine1-phosphate + Acetyl-CoA -> CoA + H+ + N-Acetyl-D-glucosamine1-phosphate  (cytosol)
   Genes: cle:Clole_1100

2. Udp-N-Acetylglucosamine Diphosphorylase (rxn30068_c), EC 2.7.7.23
   UTP + N-Acetyl-D-glucosamine1-phosphate <-> UDP-N-acetylglucosamine + PPi  (cytosol)
   Genes: cle:Clole_1100

3. CDP-4-dehydro-3,6-dideoxy-D-glucose:NAD+ 3-oxydoreductase (rxn02432_c), EC 1.17.1.1
   CDP-4-dehydro-3,6-dideoxy-D-glucose + H2O + NAD <-> CDP-4-dehydro-6-deoxy-D-glucose + NADH + H+  (cytosol)
   Genes: bph:Bphy_4909

4. CDP-4-dehydro-3,6-dideoxy-D-glucose:NADP+ 3-oxydoreductase (rxn02433_c), EC 1.17.1.1
   H2O + NADP + CDP-4-dehydro-3,6-dideoxy-D-glucose <-> NADPH + H+ + CDP-4-dehydro-6-deoxy-D-glucose  (cytosol)
   Genes: bph:Bphy_4909